KBase model GCF_000185905.1: Lipopolysaccharide Biosynthesis / Recycling
Organism: Mesorhizobium ciceri biovar biserrulae WSM1271
10 reactions.
The model file names no subsystems; reactions are grouped by the subsystem or pathway that their identifiers have in BiGG, VMH, KEGG or MetaCyc, so a group may be only a fragment of its pathway.

reaction | equation | compartment | EC | gene rule | PMID
LPS heptose kinase I (LPS core synthesis) | ATP + heptosyl-heptosyl-kdo2-lipidA => ADP + 4 H+ + phospho-heptosyl-heptosyl-kdo2-lipidA | cytosol | - | - | -
heptosyltransferase III (LPS core synthesis) | ADP-L-glycero-D-manno-heptose + phospho-heptosyl-heptosyl-kdo2-lipidA => ADP + heptosyl-phospho-heptosyl-heptosyl-kdo2-lipidA | cytosol | - | - | -
LPS heptose kinase II (LPS core synthesis) | ATP + heptosyl-phospho-heptosyl-heptosyl-kdo2-lipidA => ADP + H+ + phospho-heptosyl-phospho-heptosyl-heptosyl-kdo2-lipidA | cytosol | - | - | -
3-deoxy-D-manno-octulosonic acid transferase III (LPS core biosynthesis) | CMP-KDO + phospho-heptosyl-phospho-heptosyl-heptosyl-kdo2-lipidA => CMP + H+ + kdo-phospho-heptosyl-phospho-heptosyl-heptosyl-kdo2-lipidA | cytosol | - | - | -
rhamnosyltransferase I (LPS core biosynthesis) | 4 H+ + dTDP-rhamnose + kdo-phospho-heptosyl-phospho-heptosyl-heptosyl-kdo2-lipidA => dTDP + inner core oligosaccharide lipid A | cytosol | - | - | -
glucosyltransferase I (LPS core synthesis) | UDP-glucose + inner core oligosaccharide lipid A => UDP + 4 H+ + glucosyl-inner core oligosaccharide lipid A | cytosol | - | - | -
galactosyltransferase I (LPS core synthesis) | UDP-glucose + glucosyl-inner core oligosaccharide lipid A => UDP + galactosyl-glucosyl-inner core oligosaccharide lipid A | cytosol | - | - | -
glucosyltransferase II (LPS core synthesis) | UDP-glucose + galactosyl-glucosyl-inner core oligosaccharide lipid A => UDP + glucosyl-galactosyl-glucosyl-inner core oligosaccharide lipid A | cytosol | - | - | -
glucosyltransferase III (LPS core synthesis) | UDP-glucose + glucosyl-galactosyl-glucosyl-inner core oligosaccharide lipid A => UDP + glucosyl-glucosyl-galactosyl-glucosyl-inner core oligosaccharide lipid A | cytosol | - | - | -
heptosyltransferase IV (LPS core synthesis) | ADP-L-glycero-D-manno-heptose + glucosyl-glucosyl-galactosyl-glucosyl-inner core oligosaccharide lipid A => ADP + core oligosaccharide lipid A | cytosol | - | - | -